Pathway: Pyrimidine metabolism - Thermococcus sp. AM4
KEGG pathway tha00240
Organism: Thermococcus sp. AM4 (Prokaryotes > Archaea > Methanobacteriota > Thermococcus)
The steps and any description are KEGG's general ones. This genome's genes are matched to them by orthology.
Class: Metabolism > Nucleotide metabolism

[Pyrimidine ribonucleotide biosynthesis, UMP => UDP/UTP,CDP/CTP (module M00052, complete in this genome)]
1. UMP <=> UDP. ATP + UMP <=> ADP + UDP (R00158, EC 2.7.4.22). Catalysed by uridylate kinase: TAM4_1249.
2. UDP <=> UTP. ATP + UDP <=> ADP + UTP (R00156, EC 2.7.4.6). Catalysed by nucleoside-diphosphate kinase: TAM4_303.
3. UTP => CTP. ATP + UTP + Ammonia <=> ADP + Orthophosphate + CTP (R00571, EC 6.3.4.2). Catalysed by CTP synthase: TAM4_1582. Alternatively: ATP + UTP + L-Glutamine + H2O <=> ADP + Orthophosphate + CTP + L-Glutamate (R00573, EC 6.3.4.2). Catalysed by CTP synthase: TAM4_1582.
4. CTP <=> CDP. ATP + CDP <=> ADP + CTP (R00570, EC 2.7.4.6). Catalysed by nucleoside-diphosphate kinase: TAM4_303.

[De novo pyrimidine biosynthesis, glutamine (+ PRPP) => UMP (module M00051, partly present)]
1. L-Glutamine => Carbamoyl phosphate. Reaction R00575. No gene is listed for this step.
2. Carbamoyl phosphate => N-Carbamoyl-L-aspartate. Carbamoyl phosphate + L-Aspartate <=> Orthophosphate + N-Carbamoyl-L-aspartate (R01397, EC 2.1.3.2). Catalysed by aspartate carbamoyltransferase catalytic subunit: TAM4_188; aspartate carbamoyltransferase regulatory subunit: TAM4_2425.
3. N-Carbamoyl-L-aspartate <=> (S)-Dihydroorotate. (S)-Dihydroorotate + H2O <=> N-Carbamoyl-L-aspartate (R01993, EC 3.5.2.3). Catalysed by dihydroorotase: TAM4_1240.
4. (S)-Dihydroorotate <=> Orotate. (S)-Dihydroorotate + NAD+ <=> Orotate + H+ + NADH (R01869, EC 1.3.1.14). Catalysed by dihydroorotate dehydrogenase electron transfer subunit: TAM4_1247; dihydroorotate dehydrogenase (NAD+) catalytic subunit: TAM4_1200.
5. Orotate + 5-Phospho-alpha-D-ribose 1-diphosphate <=> Orotidine 5'-phosphate. Orotidine 5'-phosphate + Diphosphate <=> Orotate + 5-Phospho-alpha-D-ribose 1-diphosphate (R01870, EC 2.4.2.10). Catalysed by orotate phosphoribosyltransferase: TAM4_384.
6. Orotidine 5'-phosphate => UMP. Orotidine 5'-phosphate <=> UMP + CO2 (R00965, EC 4.1.1.23). Catalysed by orotidine-5'-phosphate decarboxylase: TAM4_217.

[Pyrimidine deoxyribonucleotide biosynthesis, UDP => dTTP (module M00938, partly present)]
1. UDP => dUDP. dUDP + Thioredoxin disulfide + H2O <=> Thioredoxin + UDP (R02018, EC 1.17.4.1). Catalysed by ribonucleoside-diphosphate reductase alpha chain: TAM4_1100.
2. dUDP <=> dUTP. ATP + dUDP <=> ADP + dUTP (R02331, EC 2.7.4.6). Catalysed by nucleoside-diphosphate kinase: TAM4_303.
3. dUTP => dUMP. Reaction R02100. No gene is listed for this step.
4. dUMP => dTMP. 5,10-Methylenetetrahydrofolate + dUMP + NADPH + H+ <=> Tetrahydrofolate + dTMP + NADP+ (R06613, EC 2.1.1.148). Catalysed by thymidylate synthase (FAD): TAM4_1954.
5. dTMP => dTDP. ATP + dTMP <=> ADP + dTDP (R02094, EC 2.7.4.9). Catalysed by dTMP kinase: TAM4_1803.
6. dTDP <=> dTTP. ATP + dTDP <=> ADP + dTTP (R02093, EC 2.7.4.6). Catalysed by nucleoside-diphosphate kinase: TAM4_303.

[Deoxyribonucleotide biosynthesis, ADP/GDP/CDP/UDP => dATP/dGTP/dCTP/dUTP (module M00053, partly present)]
1. ADP => dADP. dADP + Thioredoxin disulfide + H2O <=> Thioredoxin + ADP (R02017, EC 1.17.4.1). Catalysed by ribonucleoside-diphosphate reductase alpha chain: TAM4_1100.
2. dADP => dATP. ATP + dADP <=> ADP + dATP (R01137, EC 2.7.4.6). Catalysed by nucleoside-diphosphate kinase: TAM4_303.
3. New starting compound: GDP => dGDP. dGDP + Thioredoxin disulfide + H2O <=> GDP + Thioredoxin (R02019, EC 1.17.4.1). Catalysed by ribonucleoside-diphosphate reductase alpha chain: TAM4_1100.
4. dGDP => dGTP. ATP + dGDP <=> ADP + dGTP (R01857, EC 2.7.4.6). Catalysed by nucleoside-diphosphate kinase: TAM4_303.
5. New starting compound: CDP => dCDP. dCDP + Thioredoxin disulfide + H2O <=> Thioredoxin + CDP (R02024, EC 1.17.4.1). Catalysed by ribonucleoside-diphosphate reductase alpha chain: TAM4_1100.
6. dCDP <=> dCTP. ATP + dCDP <=> ADP + dCTP (R02326, EC 2.7.4.6). Catalysed by nucleoside-diphosphate kinase: TAM4_303.
7. New starting compound: UDP => dUDP. Reaction R02018 (TAM4_1100), as in step 1 of module M00938.
8. dUDP <=> dUTP. Reaction R02331 (TAM4_303), as in step 2 of module M00938.

[Further reactions]
* Uracil => UMP. UMP + Diphosphate <=> Uracil + 5-Phospho-alpha-D-ribose 1-diphosphate (R00966, EC 2.4.2.9). Catalysed by uracil phosphoribosyltransferase: TAM4_1838.
* UMP => Uridine. UMP + H2O <=> Uridine + Orthophosphate (R00963, EC 3.1.3.5). Catalysed by 5'/3'-nucleotidase: TAM4_1948.
* UMP => Uracil. UMP + Orthophosphate <=> Uracil + D-Ribose 1,5-bisphosphate (R10838, EC 2.4.2.57). Catalysed by AMP phosphorylase: TAM4_270.
* Uridine <=> Uracil. Uridine + Orthophosphate <=> Uracil + alpha-D-Ribose 1-phosphate (R01876, EC 2.4.2.3). Catalysed by uridine phosphorylase: TAM4_1819.
* dUMP => dUDP. ATP + dUMP <=> ADP + dUDP (R02098, EC 2.7.4.9). Catalysed by dTMP kinase: TAM4_1803.
* dUMP => Deoxyuridine. dUMP + H2O <=> Deoxyuridine + Orthophosphate (R02102, EC 3.1.3.5). Catalysed by 5'/3'-nucleotidase: TAM4_1948.
* Deoxyuridine => dUMP. ATP + Deoxyuridine <=> ADP + dUMP (R02099, EC 2.7.1.21). Catalysed by thymidine kinase: TAM4_772.
* Deoxyuridine <=> Uracil. Deoxyuridine + Orthophosphate <=> Uracil + 2-Deoxy-D-ribose 1-phosphate (R02484, EC 2.4.2.3). Catalysed by uridine phosphorylase: TAM4_1819.
* dTMP => Thymidine. dTMP + H2O <=> Thymidine + Orthophosphate (R01569, EC 3.1.3.5). Catalysed by 5'/3'-nucleotidase: TAM4_1948.
* Thymidine => dTMP. ATP + Thymidine <=> ADP + dTMP (R01567, EC 2.7.1.21). Catalysed by thymidine kinase: TAM4_772.
* dTTP => dTMP. dTTP + H2O <=> dTMP + Diphosphate (R11323, EC 3.6.1.-). Catalysed by nucleoside triphosphate pyrophosphatase: TAM4_57.
* UTP => UMP. UTP + H2O <=> UMP + Diphosphate (R00662, EC 3.6.1.-). Catalysed by nucleoside triphosphate pyrophosphatase: TAM4_57.
* UTP => dUTP. UTP + Formate <=> dUTP + CO2 + H2O (R11635, EC 1.1.98.6). Catalysed by ribonucleoside-triphosphate reductase (formate): TAM4_1111.
* CTP => CMP. CTP + H2O <=> CMP + Diphosphate (R00515, EC 3.6.1.-). Catalysed by nucleoside triphosphate pyrophosphatase: TAM4_57.
* Cytidine => CMP. ATP + Cytidine <=> ADP + CMP (R00513, EC 2.7.1.213). Catalysed by cytidine kinase: TAM4_1366.
* CMP => Cytidine. CMP + H2O <=> Cytidine + Orthophosphate (R00511, EC 3.1.3.5). Catalysed by 5'/3'-nucleotidase: TAM4_1948.
* CMP <=> CDP. ATP + CMP <=> ADP + CDP (R00512, EC 2.7.4.25). Catalysed by CMP/dCMP kinase: TAM4_366.
* CMP => Cytosine. CMP + Orthophosphate <=> Cytosine + D-Ribose 1,5-bisphosphate (R10837, EC 2.4.2.57). Catalysed by AMP phosphorylase: TAM4_270.
* dCMP => dUMP. dCMP + H2O <=> dUMP + Ammonia (R01663, EC 3.5.4.12). Catalysed by dCMP deaminase: TAM4_2346.
* dCMP => Deoxycytidine. dCMP + H2O <=> Deoxycytidine + Orthophosphate (R01664, EC 3.1.3.5). Catalysed by 5'/3'-nucleotidase: TAM4_1948.
* dCMP <=> dCDP. ATP + dCMP <=> ADP + dCDP (R01665, EC 2.7.4.25). Catalysed by CMP/dCMP kinase: TAM4_366.
* 2'-Deoxy-5-hydroxymethylcytidine-5'-diphosphate => 2'-Deoxy-5-hydroxymethylcytidine-5'-triphosphate. 2'-Deoxy-5-hydroxymethylcytidine-5'-diphosphate + ATP <=> 2'-Deoxy-5-hydroxymethylcytidine-5'-triphosphate + ADP (R00139, EC 2.7.4.6). Catalysed by nucleoside-diphosphate kinase: TAM4_303.
* dCTP => dUTP. dCTP + H2O <=> dUTP + Ammonia (R02325, EC 3.5.4.13). Catalysed by dCTP deaminase: TAM4_742.
* CTP => dCTP. CTP + Formate <=> dCTP + CO2 + H2O (R11636, EC 1.1.98.6). Catalysed by ribonucleoside-triphosphate reductase (formate): TAM4_1111.
* 3'-UMP => Uridine. 3'-UMP + H2O <=> Uridine + Orthophosphate (R01877, EC 3.1.3.6). Catalysed by 5'/3'-nucleotidase: TAM4_1948.
* 3'-CMP => Cytidine. 3'-CMP + H2O <=> Cytidine + Orthophosphate (R02370, EC 3.1.3.6). Catalysed by 5'/3'-nucleotidase: TAM4_1948.

[Modules complete in this genome]
* Pyrimidine ribonucleotide biosynthesis, UMP => UDP/UTP,CDP/CTP (M00052)
* Pentose bisphosphate pathway (nucleoside degradation), archaea, nucleoside/NMP => 3-PGA/glycerone phosphate (M00968)
